One subsystem of ecoli_k12_genome (kshitijtandon/fisabio-gapseq-workshop), a genome-scale metabolic model of an organism or community that the file does not name: 5 reactions and 3 genes.

1. alpha,alpha-Trehalose-6-phosphate phosphoglucohydrolase, EC 3.2.1.93
   H2O + Trehalose 6-phosphate -> D-Glucose + D-glucose-6-phosphate  (cytosol)
   Genes: NP_418660.1
   KEGG R00837, R06113; MetaNetX MNXR104925

2. ATP:D-glucose 6-phosphotransferase, EC 2.7.1.1, 2.7.1.2
   D-Glucose + ATP -> H+ + ADP + D-glucose-6-phosphate  (cytosol)
   Genes: NP_414928.2 or NP_415637.1
   KEGG R00299; MetaNetX MNXR100612

3. R06113, EC 3.2.1.93
   H2O + Trehalose 6-phosphate -> beta-D-Glucose + beta-D-Glucose 6-phosphate  (cytosol)
   Genes: NP_418660.1

4. ATP:beta-D-glucose 6-phosphotransferase, EC 2.7.1.1, 2.7.1.2
   beta-D-Glucose + ATP -> H+ + ADP + beta-D-Glucose 6-phosphate  (cytosol)
   Genes: NP_414928.2 or NP_415637.1
   KEGG R01600; MetaNetX MNXR107081

5. ATP:alpha-D-glucose 6-phosphotransferase, EC 2.7.1.1, 2.7.1.2
   ATP + ALPHA-D-GLUCOSE -> H+ + ADP + 6-O-phosphonato-alpha-D-glucopyranose  (cytosol)
   Genes: NP_414928.2 or NP_415637.1

Subsystem: trehalose degradation I (low osmolarity)